Organism: Rattus norvegicus
Category: Metabolic

Description:
A triglyceride (TG, triacylglycerol, TAG, or triacylglyceride) is an ester derived from glycerol and three fatty acids. Triglycerides are the main constituents of body fat in humans and other animals, as well as vegetable fat. They are also present in the blood to enable the bidirectional transference of adipose fat and blood glucose from the liver, and are a major component of human skin oils (Wikipedia). De novo biosynthesis of triglycerides is also known as the phosphatidic acid pathway, and it is mainly associated with the liver and adipose tissue. All membrane-localized enzymes are coloured dark green in the image. First, dihydroxyacetone phosphate (or glycerone phosphate) from glycolysis is used by the cytosolic enzyme glycerol-3-phosphate dehydrogenase [NAD(+)] to synthesize sn-glycerol 3-phosphate. Second, the mitochondrial outer membrane enzyme glycerol-3-phosphate acyltransferase esterifies an acyl-group to the sn-1 position of sn-glycerol 3-phosphate to form 1-acyl-sn-glycerol 3-phosphate (lysophosphatidic acid or LPA). The next three steps are localized to the endoplasmic reticulum membrane. The enzyme 1-acyl-sn-glycerol-3-phosphate acyltransferase converts LPA into phosphatidic acid (1,2-diacyl-sn-glycerol 3-phosphate) by esterifying an acyl-group to the sn-2 position of the glycerol backbone. Next, magnesium-dependent phosphatidate phosphatase catalyzes the conversion of phosphatidic acid into diacylglycerol. Last, the enzyme diacylglycerol O-acyltransferase synthesizes triacylglycerol from diacylglycerol and a fatty acyl-CoA.

Steps:
1. NADH + Dihydroxyacetone phosphate + Hydrogen Ion => NAD + Glycerol 3-phosphate; catalysed by Glycerol-3-phosphate dehydrogenase [NAD(+)], cytoplasmic (Gpd1l)
2. Myristoleoyl-CoA + Glycerol 3-phosphate => Coenzyme A + LPA(14:1(9Z)/0:0); catalysed by Glycerol-3-phosphate acyltransferase 2, mitochondrial (Gpat2)
3. Transport: LPA(14:1(9Z)/0:0) [Mitochondrial Outer Membrane] => LPA(14:1(9Z)/0:0) [Endoplasmic Reticulum Membrane]
4. LPA(14:1(9Z)/0:0) + Adrenoyl-CoA => Coenzyme A + PA(14:1(9Z)/22:4(7Z,10Z,13Z,16Z)); catalysed by 1-acylglycerol-3-phosphate O-acyltransferase 1
5. Water + PA(14:1(9Z)/22:4(7Z,10Z,13Z,16Z)) => DG(14:1(9Z)/22:4(7Z,10Z,13Z,16Z)/0:0) + Phosphate; catalysed by Lipin 2
6. Clupanodonoyl-CoA + DG(14:1(9Z)/22:4(7Z,10Z,13Z,16Z)/0:0) => TG(14:1(9Z)/22:4(7Z,10Z,13Z,16Z)/22:5(7Z,10Z,13Z,16Z,19Z)) + Coenzyme A; catalysed by Diacylglycerol O-acyltransferase (Dgat1)

Linked pathways:
Glycolysis via Dihydroxyacetone phosphate

Proteins:
Glycerol-3-phosphate dehydrogenase [NAD(+)] (Gpd1l, D3ZAP9); Glycerol-3-phosphate acyltransferase 2, mitochondrial (Gpat2, D3ZI76); 1-acylglycerol-3-phosphate O-acyltransferase 1; Lipin 2; Diacylglycerol O-acyltransferase 1 (Dgat1, Q9ERM3)

Metabolites:
Adrenoyl-CoA; Clupanodonoyl-CoA; Coenzyme A; DG(14:1(9Z)/22:4(7Z,10Z,13Z,16Z)/0:0); Dihydroxyacetone phosphate; Glycerol 3-phosphate; Hydrogen Ion; LPA(14:1(9Z)/0:0); Myristoleoyl-CoA; NAD; NADH; PA(14:1(9Z)/22:4(7Z,10Z,13Z,16Z)); Phosphate; TG(14:1(9Z)/22:4(7Z,10Z,13Z,16Z)/22:5(7Z,10Z,13Z,16Z,19Z)); Water

Pathway: De Novo Triacylglycerol Biosynthesis TG(14:1(9Z)/22:4(7Z,10Z,13Z,16Z)/22:5(7Z,10Z,13Z,16Z,19Z)) (SMP0088737, PW089756)